One subsystem of 161899.3 (emmamglass/ProbioticsAndWomensHealth), a genome-scale metabolic model of Corynebacterium singulare: 11 reactions and 16 genes.
The model file names no subsystems; reactions are grouped by the subsystem or pathway that their identifiers have in BiGG, VMH, KEGG or MetaCyc, so a group may be only a fragment of its pathway.
Identifiers like csx:CSING_03590 are KEGG genes, often of other species, which seem to stand in for this genome's matching genes.

1. L-3-Amino-isobutanoate:2-oxoglutarate aminotransferase, EC 2.6.1.22
   L-3-Amino-isobutyrate + 2-Oxoglutarate ⇌ 3-Oxo-2-methylpropanoate + L-Glutamate  (cytosol)
   Genes: csx:CSING_03590 or csx:CSING_03575

2. Valine Transaminase, EC 2.6.1.42, 2.6.1.6
   2-Oxoglutarate + L-Valine ⇌ L-Glutamate + 3-Methyl-2-oxobutanoate  (cytosol)
   Genes: csx:CSING_09255

3. Isoleucine Transaminase, EC 2.6.1.42
   L-Isoleucine + 2-Oxoglutarate ⇌ L-Glutamate + 3MOP  (cytosol)
   Genes: csx:CSING_09255

4. BRANCHED-CHAINAMINOTRANSFERLEU-RXN, EC 2.6.1.42, 2.6.1.6, 2.6.1.67
   L-Leucine + 2-Oxoglutarate ⇌ 4MOP + L-Glutamate  (cytosol)
   Genes: csx:CSING_09255

5. (S)-Methylmalonate semialdehyde:NAD+ oxidoreductase, EC 1.2.1.3
   H2O + NAD + 3-Oxo-2-methylpropanoate ⇌ Methylmalonate + NADH + 2 H+  (cytosol)
   Genes: bme:BMEII0141 or sld:T261_0279

6. (S)-3-Hydroxyisobutyryl-CoA hydro-lyase, EC 4.2.1.17
   Methacrylyl-CoA + H2O ⇌ (S)-3-Hydroxyisobutyryl-CoA  (cytosol)
   Genes: dex:HWD60_13890 or csx:CSING_04810 or req:REQ_04040

7. Unsaturated Acyl-Coa Hydratase, EC 4.2.1.17
   2-methyl-3-hydroxy-butyryl-CoA ⇌ Tiglyl-CoA + H2O  (cytosol)
   Genes: dex:HWD60_13890 or csx:CSING_04810 or req:REQ_04040

8. 3-Hydroxy-2-methylpropanoate:NAD+ oxidoreductase, EC 1.1.1.31, 1.1.1.35
   (2R)-3-hydroxy-2-methylpropanoate + NAD ⇌ (2S)-2-methyl-3-oxopropanoate + NADH + H+  (cytosol)
   Genes: blut:EW640_11700 or csx:CSING_01790

9. Propionyl-Coa Carboxylase, EC 6.4.1.3
   ATP + Propionyl-CoA + H2CO3 → D-methylmalonyl-CoA + ADP + Phosphate + H+  (cytosol)
   Genes: csx:CSING_03080 or cpg:CP316_10075 or csx:CSING_03075 or csx:CSING_03230 or csx:CSING_03040

10. Isovaleryl-Coa Dehydrogenase, EC 1.3.8.4, 1.3.99.10, 1.3.99.3
   Isovaleryl-CoA + FAD ⇌ FADH2 + Dimethylacryloyl-CoA  (cytosol)
   Genes: boz:DBV39_08730

11. Enoyl-Coa Hydratase, 3-Hydroxyisovaleryl-Coa Forming, EC 4.2.1.17
   Dimethylacryloyl-CoA + H2O ⇌ 3-Hydroxyisovaleryl-CoA  (cytosol)
   Genes: dex:HWD60_13890 or csx:CSING_04810 or req:REQ_04040

Genes: csx:CSING_03590, csx:CSING_03575, dex:HWD60_13890, csx:CSING_04810, req:REQ_04040, blut:EW640_11700, csx:CSING_01790, csx:CSING_03080, cpg:CP316_10075, csx:CSING_03075, csx:CSING_03230, csx:CSING_03040, bme:BMEII0141, sld:T261_0279, csx:CSING_09255, boz:DBV39_08730

Subsystem: Valine, leucine and isoleucine degradation